AGORA 1.03 Staphylococcus haemolyticus JCSC1435: Galactose metabolism
Organism: Staphylococcus haemolyticus JCSC1435
5 reactions and 6 genes.

- H2O + Lactose 6-phosphate => 6-Phospho-D-galactose + beta D-glucose in the cytosol. 6-phospho-beta-galactosidase, encoded by g.652.peg.2149.
- 6-Phospho-D-galactose <=> D-Tagatose 6-phosphate in the cytosol. galactose-6-phosphate isomerase, encoded by g.652.peg.2270 or g.652.peg.2335.
- 2-Dehydro-3-deoxy-D-galactonate 6-phosphate <=> Glyceraldehyde 3-phosphate + pyruvate in the cytosol. 2-dehydro-3-deoxy-6-phosphogalactonate aldolase (EC 4.1.2.21, 4.1.2.55), encoded by g.652.peg.1808.
- D-Tagatose 1,6-biphosphate <=> Dihydroxyacetone phosphate + Glyceraldehyde 3-phosphate in the cytosol. Tagatose-bisphosphate aldolase (EC 4.1.2.40), encoded by g.652.peg.2057.
- D-Glucose 1-phosphate + H+ + UTP <=> Diphosphate + UDPglucose in the cytosol. UTP-Glucose-1-Phosphate Uridylyltransferase, encoded by g.652.peg.2088.